A KEGG organism pathway
Organism: Marinobacter sp. RI1 (Prokaryotes > Bacteria > other Gammaproteobacteria > Marinobacter)
Derived from the reference map by orthology, which does not show that the pathway is active here.
Only part of this genome's gene assignments is listed here.

[Reaction sequence 1 (genes listed for only part of it)]
(1) Pyruvate => (R)-2-Methylmalate. Reaction R07399.
(2) (R)-2-Methylmalate <=> 2-Methylmaleate. (R)-2-Methylmalate <=> 2-Methylmaleate + H2O (R03896, EC 4.2.1.35). Catalysed by 3-isopropylmalate/(R)-2-methylmalate dehydratase large subunit: leuC (MspRI1_23710); 3-isopropylmalate/(R)-2-methylmalate dehydratase small subunit: leuD (MspRI1_23700).
(3) 2-Methylmaleate <=> D-erythro-3-Methylmalate. 2-Methylmaleate + H2O <=> D-erythro-3-Methylmalate (R03898, EC 4.2.1.35). Catalysed by 3-isopropylmalate/(R)-2-methylmalate dehydratase large subunit: leuC; 3-isopropylmalate/(R)-2-methylmalate dehydratase small subunit: leuD.
(4) D-erythro-3-Methylmalate <=> 2-Oxobutanoate. 2-Oxobutanoate + CO2 + NADH + H+ <=> D-erythro-3-Methylmalate + NAD+ (R00994, EC 1.1.1.85). Catalysed by 3-isopropylmalate dehydrogenase: leuB (MspRI1_23690).

[Further reactions]
- Pyruvate => (S)-2-Acetolactate. (S)-2-Acetolactate + CO2 <=> 2 Pyruvate (R00226, EC 2.2.1.6). Catalysed by acetolactate synthase I/II/III large subunit: MspRI1_10700; acetolactate synthase I/III small subunit: ilvN (MspRI1_32810).
- Itaconate <=> Itaconyl-CoA. ATP + Itaconate + CoA <=> ADP + Orthophosphate + Itaconyl-CoA (R02404, EC 6.2.1.5). Catalysed by succinyl-CoA synthetase alpha subunit: sucD (MspRI1_21180); succinyl-CoA synthetase beta subunit: sucC (MspRI1_21170).

The pathway described above: C5-Branched dibasic acid metabolism - Marinobacter sp. RI1
KEGG pathway mrx00660
Class: Metabolism > Carbohydrate metabolism
